One subsystem of Path2Models BMID000000142707, a genome-scale metabolic model of Clostridium thermocellum (strain DSM 1313 / LMG 6656 / LQ8): 2 reactions and 2 genes.
The model assigns no subsystems; reactions are grouped by the KEGG pathway of their KEGG reaction, so a group may be only a fragment of its pathway. Arrows are two-way because the pipeline did not curate directions.

1. D-glyceraldehyde-3-phosphate aldose-ketose-isomerase, EC 5.3.1.1
   glycerone phosphate ⇌ D-glyceraldehyde 3-phosphate  (intracellular)
   Genes: Clo1313_2093
   KEGG R01015

2. 1-Phosphatidyl-D-myo-inositol inositolphosphohydrolase, EC 3.1.4.3, 4.6.1.13
   H2O + a 1-phosphatidyl-1D-myo-inositol ⇌ 1,2-diacyl-sn-glycerol + 1D-myo-inositol 1-phosphate(2-)  (intracellular)
   Genes: Clo1313_0742
   KEGG R03332

Subsystem: Inositol phosphate metabolism